Organism: Bos taurus
Category: Metabolite Pathway / Metabolic
Propagated by homology from SMP0032916

## Description
A triglyceride (TG, triacylglycerol, TAG, or triacylglyceride) is an ester derived from glycerol and three fatty acids. Triglycerides are the main constituents of body fat in humans and other animals, as well as vegetable fat. They are also present in the blood to enable the bidirectional transference of adipose fat and blood glucose from the liver, and are a major component of human skin oils. (Wikipedia) De novo biosynthesis of triglycerides is also known as the phosphatidic acid pathway, and it is mainly associated with the liver and adipose tissue. All membrane-localized enzymes are coloured dark green in the image. First, dihydroxyacetone phosphate (or glycerone phosphate) from glycolysis is used by the cytosolic enzyme glycerol-3-phosphate dehydrogenase [NAD(+)] to synthesize sn-glycerol 3-phosphate. Second, the mitochondrial outer membrane enzyme glycerol-3-phosphate acyltransferase esterifies an acyl-group to the sn-1 position of sn-glycerol 3-phosphate to form 1-acyl-sn-glycerol 3-phosphate (lysophosphatidic acid or LPA). The next three steps are localized to the endoplasmic reticulum membrane. The enzyme 1-acyl-sn-glycerol-3-phosphate acyltransferase converts LPA into phosphatidic acid (1,2-diacyl-sn-glycerol 3-phosphate) by esterifying an acyl-group to the sn-2 position of the glycerol backbone. Next, magnesium-dependent phosphatidate phosphatase catalyzes the conversion of phosphatidic acid into diacylglycerol. Last, the enzyme diacylglycerol O-acyltransferase synthesizes triacylglycerol from diacylglycerol and a fatty acyl-CoA.

## Reactions among these elements
1. Dihydroxyacetone phosphate + NADH => Glycerol 3-phosphate + NAD; catalyst: Glycerol-3-phosphate dehydrogenase [NAD(+)], cytoplasmic (GPD1)
2. Palmitoleyl-CoA + Glycerol 3-phosphate => Coenzyme A + LysoPA(16:1(9Z)/0:0); catalyst: Glycerol-3-phosphate acyltransferase (GNPAT), glycerol-3-phosphate acyltransferase
3. LysoPA(16:1(9Z)/0:0) + Docosanoyl-CoA => Coenzyme A + PA(16:1(9Z)/22:0); catalyst: 1-Acyl-sn-glycerol-3-phosphate acyltransferase (AGPAT1)
4. PA(16:1(9Z)/22:0) + Water => DG(16:1(9Z)/22:0/0:0) + Phosphate; catalyst: Phosphatidate phosphatase
5. DG(16:1(9Z)/22:0/0:0) + Dihomo-γ-Linolenoyl-CoA => TG(16:1(9Z)/22:0/20:3(8Z,11Z,14Z)) + Coenzyme A; catalyst: Diacylglycerol O-acyltransferase

## Proteins
Glycerol-3-phosphate dehydrogenase [NAD(+)], cytoplasmic (GPD1, Q5EA88)

## Metabolites
Coenzyme A; DG(16:1(9Z)/22:0/0:0); Dihomo-γ-Linolenoyl-CoA; Dihydroxyacetone phosphate; Docosanoyl-CoA; Glycerol 3-phosphate; Hydrogen Ion; LysoPA(16:1(9Z)/0:0); NAD; NADH; PA(16:1(9Z)/22:0); Palmitoleyl-CoA; Phosphate; TG(16:1(9Z)/22:0/20:3(8Z,11Z,14Z)); Water

## References
PMID 16305752, PMID 16276094, PMID 11860120, PMID 19393038, PMID 11827942, PMID 12077321

Pathway: De Novo Triacylglycerol Biosynthesis TG(16:1(9Z)/22:0/20:3(8Z,11Z,14Z)) (SMP0159339, PW161008)